895_or_mb1_mdr_rdr_dp_mb2_lib_bz_fix (JorgeAEP/JorgeEspejel_MasterThesis): Methylglyoxal Metabolism
Organism: an organism or community that the file does not name
4 reactions and 9 genes.
The model file names no subsystems; reactions are grouped by the subsystem or pathway that their identifiers have in BiGG, VMH, KEGG or MetaCyc, so a group may be only a fragment of its pathway.

1. Hydroxyacylglutathione hydrolase, EC 3.1.2.6
   H2O + (R)-S-Lactoylglutathione → Reduced glutathione + H+ + D-Lactate  (cytosol)
   Genes: OKGECE_00152 or OKGECE_00788

2. Methylglyoxal synthase, EC 4.2.3.3
   Dihydroxyacetone phosphate → Methylglyoxal + Phosphate  (cytosol)
   Genes: OKGECE_01059 (can also be spontaneous)

3. Aldose reductase (methylglyoxal), EC 1.1.1.-
   H+ + Methylglyoxal + NADPH → Acetol cytosol + NADP+  (cytosol)
   Genes: OKGECE_00441 or OKGECE_00592 or OKGECE_02399 or OKGECE_02413 or OKGECE_03592

4. Glyoxalase III, EC 4.2.1.130
   H2O + Methylglyoxal → H+ + D-Lactate  (cytosol)
   Genes: OKGECE_00580

Genes: OKGECE_00441, OKGECE_00592, OKGECE_02399, OKGECE_02413, OKGECE_03592, OKGECE_00152, OKGECE_00788, OKGECE_00580, OKGECE_01059